# De Novo Triacylglycerol Biosynthesis TG(20:0/16:0/20:1(11Z)) (SMP0133432)

Organism: Mus musculus
Category: Metabolite Pathway / Metabolic

## Summary
A triglyceride (TG, triacylglycerol, TAG, or triacylglyceride) is an ester derived from glycerol and three fatty acids. Triglycerides are the main constituents of body fat in humans and other animals, as well as vegetable fat. They are also present in the blood to enable the bidirectional transference of adipose fat and blood glucose from the liver, and are a major component of human skin oils. (Wikipedia) De novo biosynthesis of triglycerides is also known as the phosphatidic acid pathway, and it is mainly associated with the liver and adipose tissue. All membrane-localized enzymes are coloured dark green in the image. First, dihydroxyacetone phosphate (or glycerone phosphate) from glycolysis is used by the cytosolic enzyme glycerol-3-phosphate dehydrogenase [NAD(+)] to synthesize sn-glycerol 3-phosphate. Second, the mitochondrial outer membrane enzyme glycerol-3-phosphate acyltransferase esterifies an acyl-group to the sn-1 position of sn-glycerol 3-phosphate to form 1-acyl-sn-glycerol 3-phosphate (lysophosphatidic acid or LPA). The next three steps are localized to the endoplasmic reticulum membrane. The enzyme 1-acyl-sn-glycerol-3-phosphate acyltransferase converts LPA into phosphatidic acid (1,2-diacyl-sn-glycerol 3-phosphate) by esterifying an acyl-group to the sn-2 position of the glycerol backbone. Next, magnesium-dependent phosphatidate phosphatase catalyzes the conversion of phosphatidic acid into diacylglycerol. Last, the enzyme diacylglycerol O-acyltransferase synthesizes triacylglycerol from diacylglycerol and a fatty acyl-CoA.

## Reactions among these elements
1. PA(20:0/16:0) + Water => DG(20:0/16:0/0:0) + Phosphate; enzyme: Phosphatidate phosphatase (Lpin1)
2. DG(20:0/16:0/0:0) + Gondoyl-CoA => TG(20:0/16:0/20:1(11Z)) + Coenzyme A; enzyme: Diacylglycerol O-acyltransferase
3. Dihydroxyacetone phosphate + NADH => Glycerol 3-phosphate + NAD; enzyme: Glycerol-3-phosphate dehydrogenase [NAD(+)], cytoplasmic (Gpd1)
4. Eicosanoyl-CoA + Glycerol 3-phosphate => Coenzyme A + LysoPA(20:0/0:0); enzyme: Glycerol-3-phosphate acyltransferase (Gpam)

## Proteins
Glycerol-3-phosphate dehydrogenase [NAD(+)], cytoplasmic (Gpd1, P13707)

## Metabolites
Coenzyme A; DG(20:0/16:0/0:0); Dihydroxyacetone phosphate; Eicosanoyl-CoA; Glycerol 3-phosphate; Gondoyl-CoA; Hydrogen Ion; LysoPA(20:0/0:0); NAD; NADH; PA(20:0/16:0); Phosphate; TG(20:0/16:0/20:1(11Z)); Water

## References
PMID 3027100, PMID 3755721, PMID 3015943, PMID 1721057, PMID 16682971, PMID 16141072, PMID 9299423, PMID 14656967, PMID 15367102, PMID 11792863, PMID 11138012, PMID 9789033